One subsystem of AGORA2 Helicobacter pylori Hp P 26, a genome-scale metabolic model of Helicobacter pylori Hp P 26, version 2.01: 4 reactions and 9 genes.
Reactions are grouped by the subsystem they have in other AGORA2 strains.

1. 2-dehydro-3-deoxy-6-phosphogalactonate aldolase, EC 4.1.2.21
   2-Dehydro-3-deoxy-D-galactonate 6-phosphate <=> Glyceraldehyde 3-phosphate + Pyruvate  (cytoplasm)
   Genes: AYS55_RS05080 or AYS55_RS06880 or WP_000688914.1 or WP_000850851.1
   MetaNetX MNXR55208

2. UTP-Glucose-1-Phosphate Uridylyltransferase, EC 2.7.7.9
   D-Glucose 1-phosphate + H+ + UTP <=> Diphosphate + UDPglucose  (cytoplasm)
   Genes: AYS55_RS06060 or WP_000591513.1
   MetaNetX MNXR69105

3. UDPglucose 4-Epimerase, EC 5.1.3.2
   UDPglucose <=> UDP-D-galactose(2-)  (cytoplasm)
   Genes: WP_001196170.1 or AYS55_RS03480
   KEGG R00291; MetaNetX MNXR105057

4. 1,4-Lactone hydroxyacylhydrolase
   1,4-Lactone + H2O <=> 4-Hydroxyacid + H+  (cytoplasm)
   Genes: WP_000174025.1

Subsystem: Galactose metabolism